R_intestinalis_L182 (cumbof/muODE): ethanol degradation II
Organism: an organism or community that the file does not name
46 reactions and 4 genes.

1. 2,5-dioxopentanoate:NADP+ 5-oxidoreductase (rxn00196_c0), EC 1.2.1.3
   H2O + NADP + 2,5-Dioxopentanoate <=> 2 H+ + NADPH + 2-Oxoglutarate  (cytosol)
   Genes: LR027880_1_784

2. Ethanol:NAD+ oxidoreductase (rxn00543_c0), EC 1.1.1.1
   NAD + Ethanol <=> H+ + NADH + Acetaldehyde  (cytosol)
   Genes: LR027880_1_1262 or LR027880_1_2619 or LR027880_1_784

3. Acetaldehyde:NAD+ oxidoreductase (rxn00506_c0), EC 1.2.1.3
   H2O + NAD + Acetaldehyde => 2 H+ + NADH + Acetate  (cytosol)
   Genes: LR027880_1_784

4. Acetate:CoA ligase (AMP-forming) (rxn00175_c0), EC 6.2.1.1
   ATP + CoA + Acetate => PPi + H+ + AMP + Acetyl-CoA  (cytosol)

5. ATP:acetate adenylyltransferase (rxn00226_c0), EC 6.2.1.1
   ATP + Acetate => PPi + Acetyl adenylate  (cytosol)

6. acetyl adenylate:CoA acetyltransferase (rxn00176_c0), EC 6.2.1.1
   CoA + Acetyl adenylate => H+ + AMP + Acetyl-CoA  (cytosol)

7. aldehyde dehydrogenase, putative / antiquitin, putative (rxn31363_c0), EC 1.2.1.3
   H2O + NADP + Acetaldehyde => 2 H+ + NADPH + Acetate  (cytosol)
   Genes: LR027880_1_784

8. 3-aminopropanal:NAD+ oxidoreductase (rxn00653_c0), EC 1.2.1.3
   2 H+ + NADH + beta-Alanine <=> H2O + NAD + 3-Aminopropanal  (cytosol)
   Genes: LR027880_1_784

9. Glycerol:NAD+ oxidoreductase (rxn00763_c0), EC 1.1.1.21
   NAD + Glycerol <=> H+ + NADH + D-Glyceraldehyde  (cytosol)
   Genes: LR027880_1_1262 or LR027880_1_2619 or LR027880_1_3381 or LR027880_1_784

10. D-Glyceraldehyde:NAD+ oxidoreductase (rxn01286_c0), EC 1.2.1.3
   H2O + NAD + D-Glyceraldehyde => 2 H+ + NADH + Glycerate  (cytosol)
   Genes: LR027880_1_784

11. 4-Aminobutyraldehyde:NAD+ oxidoreductase (rxn01459_c0), EC 1.2.1.3
   H2O + NADP + 4-Aminobutanal => 2 H+ + NADPH + GABA  (cytosol)
   Genes: LR027880_1_784

12. Retinol:NAD+ oxidoreductase (rxn01530_c0), EC 1.1.1.1
   NAD + Retinol <=> H+ + NADH + Retinal  (cytosol)
   Genes: LR027880_1_1262 or LR027880_1_2619 or LR027880_1_784

13. (R)-Mevalonate:NAD+ oxidoreductase (rxn01608_c0), EC 1.1.1.1
   NADH + Mevaldate => NAD + Mevalonic acid  (cytosol)
   Genes: LR027880_1_1262 or LR027880_1_2619 or LR027880_1_784

14. Propane-1,3-diol:NAD+ 1-oxidoreductase (rxn01710_c0), EC 1.1.1.1
   H+ + NADH + Propanal <=> NAD + Optal  (cytosol)
   Genes: LR027880_1_1262 or LR027880_1_2619 or LR027880_1_784

15. 4-aminobutanal:NAD+ 1-oxidoreductase (rxn01851_c0), EC 1.2.1.3
   H2O + NAD + 4-Aminobutanal => 2 H+ + NADH + GABA  (cytosol)
   Genes: LR027880_1_784

16. Phenylethylalcohol:NAD+ oxidoreductase (rxn01902_c0), EC 1.1.1.1
   NAD + 2-phenylethanol <=> H+ + NADH + alpha-Tolualdehyde  (cytosol)
   Genes: LR027880_1_1262 or LR027880_1_2619 or LR027880_1_784

17. Indole-3-acetaldehyde:NAD+ oxidoreductase (rxn01937_c0), EC 1.2.1.3
   H2O + NAD + Indoleacetaldehyde <=> 2 H+ + NADH + Indoleacetate  (cytosol)
   Genes: LR027880_1_784

18. 2-Propyn-1-al:NAD+ oxidoreductase (rxn02106_c0), EC 1.2.1.3
   H2O + NAD + 2-Propyn-1-al <=> 2 H+ + NADH + Propynoate  (cytosol)
   Genes: LR027880_1_784

19. D-Glucuronolactone:NAD+ oxidoreductase (rxn02122_c0), EC 1.2.1.3
   2 H2O + NAD + Glucurone => 3 H+ + NADH + D-Glucarate  (cytosol)
   Genes: LR027880_1_784

20. 4-Trimethylammoniobutanal:NAD+ 1-oxidoreductase (rxn02350_c0), EC 1.2.1.3
   H2O + NAD + 4-Trimethylammoniobutanal <=> 2 H+ + NADH + gamma-butyrobetaine  (cytosol)
   Genes: LR027880_1_784

21. 3,4-Dihydroxyphenylacetaldehyde:NAD+ oxidoreductase (rxn02364_c0), EC 1.2.1.3
   H2O + NAD + Protocatechuatealdehyde <=> 2 H+ + NADH + Homoprotocatechuate  (cytosol)
   Genes: LR027880_1_784

22. (S)-Methylmalonate semialdehyde:NAD+ oxidoreductase (rxn02729_c0), EC 1.2.1.3
   H2O + NAD + 3-Oxo-2-methylpropanoate <=> 2 H+ + NADH + Methylmalonate  (cytosol)
   Genes: LR027880_1_784

23. Imidazole acetaldehyde:NAD+ oxidoreductase (rxn02853_c0), EC 1.2.1.3
   H2O + NAD + Imidazole acetaldehyde <=> 2 H+ + NADH + 4-Imidazoleacetate  (cytosol)
   Genes: LR027880_1_784

24. 4-Hydroxyphenylethanol:NAD+ oxidoreductase (rxn02996_c0), EC 1.1.1.1
   NAD + Tyrosol <=> H+ + NADH + 4-Hydroxyphenylacetaldehyde  (cytosol)
   Genes: LR027880_1_1262 or LR027880_1_2619 or LR027880_1_784

25. rxn03282 (rxn03282_c0), EC 1.1.1.1
   NAD + 5beta-Cholestane-3alpha,7alpha,26-triol <=> H+ + NADH + 3alpha,7alpha-Dihydroxy-5beta-cholestan-26-al  (cytosol)
   Genes: LR027880_1_1262 or LR027880_1_2619 or LR027880_1_784

26. 3alpha,7alpha-Dihydroxy-5beta-cholestan-26-al:NAD+ oxidoreductase (rxn03106_c0), EC 1.2.1.3
   H2O + NAD + 3alpha,7alpha-Dihydroxy-5beta-cholestan-26-al <=> 2 H+ + NADH + 3alpha,7alpha-Dihydroxy-5beta-cholestanate  (cytosol)
   Genes: LR027880_1_784

27. 3,4-Dihydroxyphenylethyleneglycol:NAD+ oxidoreductase (rxn03333_c0), EC 1.1.1.1
   NAD + 3,4-Dihydroxyphenylethyleneglycol <=> H+ + NADH + 3,4-Dihydroxymandelaldehyde  (cytosol)
   Genes: LR027880_1_1262 or LR027880_1_2619 or LR027880_1_784

28. 3,4-Dihydroxymandelaldehyde:NAD+ oxidoreductase (rxn03335_c0), EC 1.2.1.3
   H2O + NAD + 3,4-Dihydroxymandelaldehyde <=> 2 H+ + NADH + Dihydroxymandelic acid  (cytosol)
   Genes: LR027880_1_784

29. 3-Methoxy-4-hydroxyphenylglycolaldehyde:NAD+ oxidoreductase (rxn03343_c0), EC 1.2.1.3
   H2O + NAD + 3-Methoxy-4-hydroxyphenylglycolaldehyde <=> 2 H+ + NADH + Vanillylmandelic acid  (cytosol)
   Genes: LR027880_1_784

30. 5-Hydroxyindoleacetaldehyde:NAD+ oxidoreductase (rxn03354_c0), EC 1.2.1.3
   H2O + NAD + 5-Hydroxyindoleacetaldehyde <=> 2 H+ + NADH + 5-Hydroxyindoleacetate  (cytosol)
   Genes: LR027880_1_784

31. N4-Acetylaminobutanal:NAD+ oxidoreductase (rxn03423_c0), EC 1.2.1.3
   H2O + NAD + N4-Acetylaminobutanal <=> 2 H+ + NADH + 4-Acetamidobutanoate  (cytosol)
   Genes: LR027880_1_784

32. Chloroacetaldehyde:NAD+ oxidoreductase (rxn03598_c0), EC 1.2.1.3
   H2O + NAD + 2-Chloroethanal <=> 2 H+ + NADH + Chloroacetic acid  (cytosol)
   Genes: LR027880_1_784

33. 3-Methylbutanol:NAD(P) oxidoreductase (rxn03955_c0), EC 1.1.1.1
   NAD + Isoamyl alcohol <=> H+ + NADH + 3-Methylbutanal  (cytosol)
   Genes: LR027880_1_1262 or LR027880_1_2619 or LR027880_1_784

34. Aldehyde:NAD+ oxidoreductase (rxn04234_c0), EC 1.2.1.3
   H2O + NAD + Perillaldehyde <=> 2 H+ + NADH + Perillic acid  (cytosol)
   Genes: LR027880_1_784

35. 1-hydroxymethylnaphthalene:NAD+ oxidoreductase (rxn04726_c0), EC 1.1.1.1
   NAD + 1-Naphthalenemethanol <=> H+ + NADH + 1-Naphthaldehyde  (cytosol)
   Genes: LR027880_1_1262 or LR027880_1_2619 or LR027880_1_784

36. (2-naphthyl)methanol:NAD+ oxidoreductase (rxn04736_c0), EC 1.1.1.1
   NAD + (2-Naphthyl)methanol <=> H+ + NADH + 2-Naphthaldehyde  (cytosol)
   Genes: LR027880_1_1262 or LR027880_1_2619 or LR027880_1_784

37. Trichloroethanol:NAD+ oxidoreductase (rxn04908_c0), EC 1.1.1.1
   H+ + NADH + Chloral hydrate => H2O + NAD + Trichloroethanol  (cytosol)
   Genes: LR027880_1_1262 or LR027880_1_2619 or LR027880_1_784

38. 1-octanal dehydrogenase (NAD+) (rxn09975_c0), EC 1.2.1.3
   H2O + NAD + octanal <=> 2 H+ + NADH + octanoate  (cytosol)
   Genes: LR027880_1_784

39. fatty aldehyde dehydrogenase (rxn19124_c0), EC 1.2.1.3
   H2O + NAD + 1-Octanal <=> 2 H+ + NADH + octanoate  (cytosol)
   Genes: LR027880_1_784

40. alcophosphamide:NAD+ oxidoreductase (rxn11809_c0), EC 1.1.1.1
   H+ + NADH + Aldophosphamide <=> NAD + Alcophosphamide  (cytosol)
   Genes: LR027880_1_1262 or LR027880_1_2619 or LR027880_1_784

41. 2-phenyl-1,3-propanediol monocarbamate:NAD+ oxidoreductase (rxn11834_c0), EC 1.1.1.1
   NAD + 2-Phenyl-1,3-propanediol monocarbamate <=> H+ + NADH + 3-Carbamoyl-2-phenylpropionaldehyde  (cytosol)
   Genes: LR027880_1_1262 or LR027880_1_2619 or LR027880_1_784

42. 4-hydroxy-5-phenyltetrahydro-1,3-oxazin-2-one:NAD+ oxidoreductase (rxn11838_c0), EC 1.1.1.1
   NAD + 4-Hydroxy-5-phenyltetrahydro-1,3-oxazin-2-one <=> H+ + NADH + 5-Phenyl-1,3-oxazinane-2,4-dione  (cytosol)
   Genes: LR027880_1_1262 or LR027880_1_2619 or LR027880_1_784

43. trans-3-Chloro-2-propene-1-ol:NAD+ oxidoreductase (rxn14054_c0), EC 1.1.1.1
   NAD + trans-3-Chloro-2-propene-1-ol <=> H+ + NADH + 3-Chloroallyl aldehyde  (cytosol)
   Genes: LR027880_1_1262 or LR027880_1_2619 or LR027880_1_784

44. cis-3-Chloro-2-propene-1-ol:NAD+ oxidoreductase (rxn14089_c0), EC 1.1.1.1
   NAD + cis-3-Chloro-2-propene-1-ol <=> H+ + NADH + cis-3-Chloroallyl aldehyde  (cytosol)
   Genes: LR027880_1_1262 or LR027880_1_2619 or LR027880_1_784

45. 3-Butyn-1-al:NAD+ oxidoreductase (rxn33160_c0), EC 1.2.1.3
   H2O + NAD + 3-Butyn-1-al <=> 2 H+ + NADH + 3-Butynoate  (cytosol)
   Genes: LR027880_1_784

46. ALDEHYDE DEHYDROGENASE (rxn38862_c0), EC 1.2.1.3
   H2O + NAD + 2-Oxopropanal => 2 H+ + Pyruvate + NADH  (cytosol)
   Genes: LR027880_1_784